One subsystem of BiGGr 562_58147, a genome-scale metabolic model of Escherichia coli (genome 562.58147): 23 reactions and 37 genes.
The model file names no subsystems; reactions are grouped by the subsystem or pathway that their identifiers have in BiGG, VMH, KEGG or MetaCyc, so a group may be only a fragment of its pathway.

- 2-phosphonato-D-glycerate(3-) <-> water + phosphonatoenolpyruvate in the cytosol. enolase (EC 4.2.1.11), encoded by GMEPEEMA_01077.
- ADP(3-) + hydron + phosphonatoenolpyruvate -> ATP(4-) + pyruvate in the cytosol. pyruvate kinase (EC 2.7.1.40), encoded by GMEPEEMA_02015 or GMEPEEMA_02196.
- ATP(4-) + D-glucopyranose 1-phosphate(2-) + hydron -> ADP alpha-D-glucoside(2-) + diphosphate(3-) in the cytosol. glucose-1-phosphate adenylyltransferase (EC 2.7.7.27), encoded by GMEPEEMA_00324.
- ATP(4-) + water + pyruvate -> adenosine 5'-monophosphate(2-) + 2 hydron + phosphonatoenolpyruvate + hydrogenphosphate in the cytosol. phosphoenolpyruvate synthase (EC 2.7.9.2), encoded by GMEPEEMA_02169.
- glyceraldehyde 3-phosphate(2-) + NAD(1-) + hydrogenphosphate <-> 3-phosphonato-D-glyceroyl phosphate(4-) + hydron + NADH(2-) in the cytosol. glyceraldehyde-3-phosphate dehydrogenase (EC 1.2.1.12, 1.2.1.59), encoded by GMEPEEMA_02091 or GMEPEEMA_02425.
- 3-phosphonato-D-glycerate(3-) + ATP(4-) <-> 3-phosphonato-D-glyceroyl phosphate(4-) + ADP(3-) in the cytosol. phosphoglycerate kinase (EC 2.7.2.3), encoded by GMEPEEMA_00910.
- ATP(4-) + D-glucopyranose -> ADP(3-) + D-glucopyranose 6-phosphate(2-) + hydron in the cytosol. hexokinase (D-glucose:ATP) (EC 2.7.1.1, 2.7.1.2), encoded by GMEPEEMA_01433.
- D-glucopyranose 6-phosphate(2-) <-> beta-D-fructofuranose 6-phosphate(2-) in the cytosol. glucose-6-phosphate isomerase (EC 5.3.1.9), encoded by GMEPEEMA_04320.
- beta-D-fructofuranose 6-phosphate(2-) <-> dihydroxyacetone + glyceraldehyde 3-phosphate(2-) in the cytosol. fructose 6-phosphate aldolase (EC 4.1.2), encoded by GMEPEEMA_03030 or GMEPEEMA_04399.
- beta-D-fructofuranose 1,6-bisphosphate(4-) <-> glycerone phosphate(2-) + glyceraldehyde 3-phosphate(2-) in the cytosol. fructose-bisphosphate aldolase (EC 4.1.2.13), encoded by GMEPEEMA_00911 or GMEPEEMA_01776.
- glycerone phosphate(2-) <-> glyceraldehyde 3-phosphate(2-) in the cytosol. triose-phosphate isomerase (EC 5.3.1.1), encoded by GMEPEEMA_04426.
- ATP(4-) + beta-D-fructofuranose 6-phosphate(2-) -> ADP(3-) + beta-D-fructofuranose 1,6-bisphosphate(4-) + hydron in the cytosol. phosphofructokinase (EC 2.7.1.11), encoded by GMEPEEMA_04429 or GMEPEEMA_02148.
- beta-D-fructofuranose 1,6-bisphosphate(4-) + water -> beta-D-fructofuranose 6-phosphate(2-) + hydrogenphosphate in the cytosol. fructose-bisphosphatase (EC 3.1.3.11), encoded by GMEPEEMA_04090 or GMEPEEMA_04420 or GMEPEEMA_00906 or GMEPEEMA_00006.
- D-glucopyranose 6-phosphate(2-) + water -> D-glucopyranose + hydrogenphosphate in the cytosol. glucose-6-phosphate phosphatase (EC 3.1.3.58, 3.1.3.9), encoded by GMEPEEMA_03033 or GMEPEEMA_04547 or GMEPEEMA_01571.
- coenzyme A(4-) + NAD(1-) + pyruvate -> acetyl-CoA(4-) + carbon dioxide + NADH(2-) in the cytosol. pyruvate dehydrogenase (EC 1.2.1, 1.2.1.51, 1.2.4.1), encoded by GMEPEEMA_03812 and GMEPEEMA_03811 and GMEPEEMA_03813.
- ADP alpha-D-glucoside(2-) -> Glycogen + ADP(3-) + hydron in the cytosol. Glycogen synthase (ADPGlc), encoded by GMEPEEMA_00325.
- Glycogen + hydrogenphosphate -> D-glucopyranose 1-phosphate(2-) in the cytosol. Glycogen phosphorylase, encoded by GMEPEEMA_00326 or GMEPEEMA_00336.
- D-glucopyranose 1-phosphate(2-) + water -> D-glucopyranose + hydrogenphosphate in the cytosol. Glucose-1-phosphatase (EC 3.1.3.10), encoded by GMEPEEMA_01571 or GMEPEEMA_04489 or GMEPEEMA_00006.
- Glycogen -> Branching glycogen in the cytosol. 1,4-alpha-glucan branching enzyme (glycogen -> bglycogen), encoded by GMEPEEMA_00322.
- Branching glycogen + hydrogenphosphate -> D-glucopyranose 1-phosphate(2-) in the cytosol. Glycogen phosphorylase, encoded by GMEPEEMA_00336 or GMEPEEMA_00326.
- Branching glycogen -> Glycogen in the cytosol. 1,4-alpha-glucan branching enzyme (glycogen -> bglycogen), encoded by GMEPEEMA_00323.
- D-glucopyranose 1-phosphate(2-) + water -> D-glucopyranose + hydrogenphosphate in the periplasm. Glucose-1-phosphatase (EC 3.1.3.10), encoded by GMEPEEMA_02853 or GMEPEEMA_03459.
- 2-phosphonato-D-glycerate(3-) <-> 3-phosphonato-D-glycerate(3-) in the cytosol. phosphoglycerate mutase (EC 5.4.2.1, 5.4.2.11, 5.4.2.12), encoded by GMEPEEMA_03100 or GMEPEEMA_00134.

Subsystem: Glycolysis/Gluconeogenesis